One subsystem of DF (cumbof/muODE), a genome-scale metabolic model of an organism or community that the file does not name: 20 reactions and 7 genes.

1. pyruvate:thiamin diphosphate acetaldehydetransferase (decarboxylating), EC 2.2.1.6
   H+ + Pyruvate + TPP → CO2 + 2-Hydroxyethyl-ThPP  (cytosol)
   Genes: CP102279_1_1212 or CP102279_1_1707

2. Ethanol:NAD+ oxidoreductase, EC 1.1.1.1
   NAD + Ethanol ⇌ H+ + NADH + Acetaldehyde  (cytosol)
   Genes: CP102279_1_1217 or CP102279_1_1514 or CP102279_1_366

3. Glycerol:NAD+ oxidoreductase, EC 1.1.1.1
   NAD + Glycerol ⇌ H+ + NADH + D-Glyceraldehyde  (cytosol)
   Genes: CP102279_1_1217 or CP102279_1_1285 or CP102279_1_1514 or CP102279_1_366 or CP102279_1_879

4. Retinol:NAD+ oxidoreductase, EC 1.1.1.1
   NAD + Retinol ⇌ H+ + NADH + Retinal  (cytosol)
   Genes: CP102279_1_1217 or CP102279_1_1514 or CP102279_1_366

5. (R)-Mevalonate:NAD+ oxidoreductase, EC 1.1.1.1
   NADH + Mevaldate → NAD + Mevalonic acid  (cytosol)
   Genes: CP102279_1_1217 or CP102279_1_1514 or CP102279_1_366

6. Propane-1,3-diol:NAD+ 1-oxidoreductase, EC 1.1.1.1
   H+ + NADH + Propanal ⇌ NAD + Optal  (cytosol)
   Genes: CP102279_1_1217 or CP102279_1_1514 or CP102279_1_366

7. Phenylethylalcohol:NAD+ oxidoreductase, EC 1.1.1.1
   NAD + 2-phenylethanol ⇌ H+ + NADH + alpha-Tolualdehyde  (cytosol)
   Genes: CP102279_1_1217 or CP102279_1_1514 or CP102279_1_366

8. 4-Hydroxyphenylethanol:NAD+ oxidoreductase, EC 1.1.1.1
   NAD + Tyrosol ⇌ H+ + NADH + 4-Hydroxyphenylacetaldehyde  (cytosol)
   Genes: CP102279_1_1217 or CP102279_1_1514 or CP102279_1_366

9. rxn03282, EC 1.1.1.1
   NAD + 5beta-Cholestane-3alpha,7alpha,26-triol ⇌ H+ + NADH + 3alpha,7alpha-Dihydroxy-5beta-cholestan-26-al  (cytosol)
   Genes: CP102279_1_1217 or CP102279_1_1514 or CP102279_1_366

10. 3,4-Dihydroxyphenylethyleneglycol:NAD+ oxidoreductase, EC 1.1.1.1
   NAD + 3,4-Dihydroxyphenylethyleneglycol ⇌ H+ + NADH + 3,4-Dihydroxymandelaldehyde  (cytosol)
   Genes: CP102279_1_1217 or CP102279_1_1514 or CP102279_1_366

11. 3-Methylbutanol:NAD(P) oxidoreductase, EC 1.1.1.1
   NAD + Isoamyl alcohol ⇌ H+ + NADH + 3-Methylbutanal  (cytosol)
   Genes: CP102279_1_1217 or CP102279_1_1514 or CP102279_1_366

12. 1-hydroxymethylnaphthalene:NAD+ oxidoreductase, EC 1.1.1.1
   NAD + 1-Naphthalenemethanol ⇌ H+ + NADH + 1-Naphthaldehyde  (cytosol)
   Genes: CP102279_1_1217 or CP102279_1_1514 or CP102279_1_366

13. (2-naphthyl)methanol:NAD+ oxidoreductase, EC 1.1.1.1
   NAD + (2-Naphthyl)methanol ⇌ H+ + NADH + 2-Naphthaldehyde  (cytosol)
   Genes: CP102279_1_1217 or CP102279_1_1514 or CP102279_1_366

14. Trichloroethanol:NAD+ oxidoreductase, EC 1.1.1.1
   H+ + NADH + Chloral hydrate → H2O + NAD + Trichloroethanol  (cytosol)
   Genes: CP102279_1_1217 or CP102279_1_1514 or CP102279_1_366

15. alcophosphamide:NAD+ oxidoreductase, EC 1.1.1.1
   H+ + NADH + Aldophosphamide ⇌ NAD + Alcophosphamide  (cytosol)
   Genes: CP102279_1_1217 or CP102279_1_1514 or CP102279_1_366

16. 2-phenyl-1,3-propanediol monocarbamate:NAD+ oxidoreductase, EC 1.1.1.1
   NAD + 2-Phenyl-1,3-propanediol monocarbamate ⇌ H+ + NADH + 3-Carbamoyl-2-phenylpropionaldehyde  (cytosol)
   Genes: CP102279_1_1217 or CP102279_1_1514 or CP102279_1_366

17. 4-hydroxy-5-phenyltetrahydro-1,3-oxazin-2-one:NAD+ oxidoreductase, EC 1.1.1.1
   NAD + 4-Hydroxy-5-phenyltetrahydro-1,3-oxazin-2-one ⇌ H+ + NADH + 5-Phenyl-1,3-oxazinane-2,4-dione  (cytosol)
   Genes: CP102279_1_1217 or CP102279_1_1514 or CP102279_1_366

18. 4-Methyl-2-oxopentanoate decarboxylase, EC 4.1.1.72
   H+ + 4MOP → CO2 + 3-Methylbutanal  (cytosol)

19. trans-3-Chloro-2-propene-1-ol:NAD+ oxidoreductase, EC 1.1.1.1
   NAD + trans-3-Chloro-2-propene-1-ol ⇌ H+ + NADH + 3-Chloroallyl aldehyde  (cytosol)
   Genes: CP102279_1_1217 or CP102279_1_1514 or CP102279_1_366

20. cis-3-Chloro-2-propene-1-ol:NAD+ oxidoreductase, EC 1.1.1.1
   NAD + cis-3-Chloro-2-propene-1-ol ⇌ H+ + NADH + cis-3-Chloroallyl aldehyde  (cytosol)
   Genes: CP102279_1_1217 or CP102279_1_1514 or CP102279_1_366

Genes: CP102279_1_1212, CP102279_1_1707, CP102279_1_1217, CP102279_1_1514, CP102279_1_366, CP102279_1_1285, CP102279_1_879

Subsystem: pyruvate fermentation to ethanol II